One subsystem of KBase model GCF_000195855.1, a genome-scale metabolic model of Mycobacterium leprae TN: 18 reactions and 21 genes.
The model file names no subsystems; reactions are grouped by the subsystem or pathway that their identifiers have in BiGG, VMH, KEGG or MetaCyc, so a group may be only a fragment of its pathway.

- ATP + L-Aspartate <=> ADP + 4-Phospho-L-aspartate in the cytosol. ATP:L-aspartate 4-phosphotransferase (EC 2.7.2.4), encoded by ML2323.
- NADPH + H+ + 4-Phospho-L-aspartate => NADP + Phosphate + L-Aspartate4-semialdehyde in the cytosol. L-Aspartate-4-semialdehyde:NADP+ oxidoreductase (phosphorylating) (EC 1.2.1.11), encoded by ML2322.
- NAD + L-Homoserine <=> NADH + H+ + L-Aspartate4-semialdehyde in the cytosol. L-Homoserine:NAD+ oxidoreductase (EC 1.1.1.3), encoded by ML1129.
- NADP + L-Homoserine <=> NADPH + H+ + L-Aspartate4-semialdehyde in the cytosol. L-Homoserine:NADP+ oxidoreductase (EC 1.1.1.3), encoded by ML1129.
- H2O + O2 + Glycine => NH3 + H2O2 + Glyoxalate in the cytosol. glycine:oxygen oxidoreductase (deaminating) (EC 1.4.3.19, 1.4.3.2, 1.4.3.3), encoded by ML0299.
- ATP + L-Homoserine <=> ADP + H+ + O-Phospho-L-homoserine in the cytosol. ATP:L-homoserine O-phosphotransferase (EC 2.7.1.39), encoded by ML1131.
- H2O + O-Phospho-L-homoserine => Phosphate + L-Threonine in the cytosol. O-phospho-L-homoserine phosphate-lyase (adding water;L-threonine-forming) (EC 4.2.3.1, 4.2.99.2), encoded by ML1130.
- L-Threonine => NH3 + 2-Oxobutyrate in the cytosol. L-threonine ammonia-lyase (2-oxobutanoate-forming) (EC 4.3.1.19), encoded by ML1209.
- H2O + phosphoserine => Phosphate + L-Serine in the cytosol. O-phospho-L-serine phosphohydrolase (EC 3.1.3.3), encoded by ML2424 and ML1727 and ML1245.
- L-Serine => NH3 + Pyruvate in the cytosol. L-serine ammonia-lyase (EC 4.2.1.13, 4.3.1.17, 4.3.1.19), encoded by ML1755.
- H2O + Glycine + 5-10-Methylenetetrahydrofolate <=> L-Serine + Tetrahydrofolate in the cytosol. 5,10-Methylenetetrahydrofolate:glycine hydroxymethyltransferase (EC 2.1.2.1), encoded by ML1953.
- L-Serine + Indoleglycerol phosphate => H2O + L-Tryptophan + Glyceraldehyde3-phosphate in the cytosol. L-serine hydro-lyase [adding 1-C-(indol-3-yl)glycerol 3-phosphate; L-tryptophan and glyceraldehyde-3-phosphate-forming] (EC 4.2.1.20), encoded by ML1273 and ML1272.
- Tetrahydrofolate + S-Aminomethyldihydrolipoylprotein => NH3 + 5-10-Methylenetetrahydrofolate + Dihydrolipolprotein in the cytosol. S-aminomethyldihydrolipoylprotein:(6S)-tetrahydrofolate aminomethyltransferase (ammonia-forming) (EC 2.1.2.10), encoded by ML2077 and ML0865.
- NAD + Dihydrolipolprotein <=> NADH + H+ + Lipoylprotein in the cytosol. dihydrolipoylprotein:NAD+ oxidoreductase (EC 1.8.1.4), encoded by ML2387 or (ML2077 and ML2072) or ML2077.
- Glycine + H+ + Lipoylprotein => CO2 + S-Aminomethyldihydrolipoylprotein in the cytosol. glycine:lipoylprotein oxidoreductase (decarboxylating and acceptor-aminomethylating) (EC 1.4.4.2), encoded by ML2072.
- NAD + 3-Phosphoglycerate <=> NADH + H+ + 3-Phosphonooxypyruvate in the cytosol. 3-Phospho-D-glycerate:NAD+ 2-oxidoreductase (EC 1.1.1.95), encoded by ML1692.
- 2-Oxoglutarate + phosphoserine <=> L-Glutamate + 3-Phosphonooxypyruvate in the cytosol. 3-Phosphoserine:2-oxoglutarate aminotransferase (EC 2.6.1.52), encoded by ML2136.
- H2O + Cystathionine => NH3 + L-Cysteine + 2-Oxobutyrate in the cytosol. L-cystathionine cysteine-lyase (deaminating; 2-oxobutanoate-forming) (EC 4.4.1.1), encoded by ML2394.

Subsystem: Glycine, serine and threonine metabolism